Pathway: Fatty acid metabolism - Mesorhizobium japonicum MAFF 303099
KEGG pathway mlo01212
Organism: Mesorhizobium japonicum MAFF 303099 (Prokaryotes > Bacteria > Alphaproteobacteria > Mesorhizobium)
Projected from a reference pathway through KEGG orthologs, so not all of it need apply to this organism.
Class: Pathway map

Fatty acid biosynthesis, elongation (module M00083, complete in this genome)
1. Acetyl-[acyl-carrier protein] + Malonyl-[acyl-carrier protein] => Acetoacetyl-[acp]. Acetyl-[acyl-carrier protein] + Malonyl-[acyl-carrier protein] <=> Acetoacetyl-[acp] + CO2 + Acyl-carrier protein (R04355, EC 2.3.1.179, 2.3.1.41). Catalysed by 3-oxoacyl-[acyl-carrier-protein] synthase I: mll5566, mlr2352; 3-oxoacyl-[acyl-carrier-protein] synthase II: mlr1176, mlr1177, mlr2832, mlr7852.
2. Acetoacetyl-[acp] => (3R)-3-Hydroxybutanoyl-[acyl-carrier protein]. (3R)-3-Hydroxybutanoyl-[acyl-carrier protein] + NADP+ <=> Acetoacetyl-[acp] + NADPH + H+ (R04533, EC 1.1.1.100). Catalysed by 3-oxoacyl-[acyl-carrier protein] reductase: mll0534, mll1981, mll6717, mll8564, mlr0808, mlr1583, 3-ketoacyl-CoA reductase (mlr2780), mlr3013, mlr6518, mlr7850.
3. (3R)-3-Hydroxybutanoyl-[acyl-carrier protein] => But-2-enoyl-[acyl-carrier protein]. (3R)-3-Hydroxybutanoyl-[acyl-carrier protein] <=> But-2-enoyl-[acyl-carrier protein] + H2O (R04428, EC 4.2.1.59). Catalysed by 3-hydroxyacyl-[acyl-carrier protein] dehydratase / trans-2-decenoyl-[acyl-carrier protein] isomerase: mll5569; 3-hydroxyacyl-[acyl-carrier-protein] dehydratase: mll0634.
4. But-2-enoyl-[acyl-carrier protein] => Butyryl-[acp]. Butyryl-[acp] + NAD+ <=> But-2-enoyl-[acyl-carrier protein] + NADH + H+ (R04429, EC 1.3.1.9). Catalysed by enoyl-[acyl-carrier protein] reductase I: mll5565, mlr7458. Alternatively: Butyryl-[acp] + NADP+ <=> But-2-enoyl-[acyl-carrier protein] + NADPH + H+ (R04430, EC 1.3.1.10). Catalysed by enoyl-[acyl-carrier protein] reductase I: mll5565, mlr7458.
5. Butyryl-[acp] + Malonyl-[acyl-carrier protein] => 3-Oxohexanoyl-[acp]. Butyryl-[acp] + Malonyl-[acyl-carrier protein] <=> 3-Oxohexanoyl-[acp] + CO2 + Acyl-carrier protein (R04952, EC 2.3.1.179, 2.3.1.41). Catalysed by 3-oxoacyl-[acyl-carrier-protein] synthase I: mll5566, mlr2352; 3-oxoacyl-[acyl-carrier-protein] synthase II: mlr1176, mlr1177, mlr2832, mlr7852.
6. 3-Oxohexanoyl-[acp] => (3R)-3-Hydroxyhexanoyl-[acyl-carrier protein]. (3R)-3-Hydroxyhexanoyl-[acyl-carrier protein] + NADP+ <=> 3-Oxohexanoyl-[acp] + NADPH + H+ (R04953, EC 1.1.1.100). Catalysed by 3-oxoacyl-[acyl-carrier protein] reductase: mll0534, mll1981, mll6717, mll8564, mlr0808, mlr1583, 3-ketoacyl-CoA reductase, mlr3013, mlr6518, mlr7850.
7. (3R)-3-Hydroxyhexanoyl-[acyl-carrier protein] => trans-Hex-2-enoyl-[acp]. (3R)-3-Hydroxyhexanoyl-[acyl-carrier protein] <=> trans-Hex-2-enoyl-[acp] + H2O (R04954, EC 4.2.1.59). Catalysed by 3-hydroxyacyl-[acyl-carrier protein] dehydratase / trans-2-decenoyl-[acyl-carrier protein] isomerase: mll5569; 3-hydroxyacyl-[acyl-carrier-protein] dehydratase: mll0634.
8. trans-Hex-2-enoyl-[acp] => Hexanoyl-[acp]. Hexanoyl-[acp] + NAD+ <=> trans-Hex-2-enoyl-[acp] + NADH + H+ (R04955, EC 1.3.1.9). Catalysed by enoyl-[acyl-carrier protein] reductase I: mll5565, mlr7458. Alternatively: Hexanoyl-[acp] + NADP+ <=> trans-Hex-2-enoyl-[acp] + NADPH + H+ (R04956, EC 1.3.1.10). Catalysed by enoyl-[acyl-carrier protein] reductase I: mll5565, mlr7458.
9. Hexanoyl-[acp] + Malonyl-[acyl-carrier protein] => 3-Oxooctanoyl-[acp]. Hexanoyl-[acp] + Malonyl-[acyl-carrier protein] <=> 3-Oxooctanoyl-[acp] + CO2 + Acyl-carrier protein (R04957, EC 2.3.1.179, 2.3.1.41). Catalysed by 3-oxoacyl-[acyl-carrier-protein] synthase I: mll5566, mlr2352; 3-oxoacyl-[acyl-carrier-protein] synthase II: mlr1176, mlr1177, mlr2832, mlr7852.
10. 3-Oxooctanoyl-[acp] => (3R)-3-Hydroxyoctanoyl-[acyl-carrier protein]. (3R)-3-Hydroxyoctanoyl-[acyl-carrier protein] + NADP+ <=> 3-Oxooctanoyl-[acp] + NADPH + H+ (R04536, EC 1.1.1.100). Catalysed by 3-oxoacyl-[acyl-carrier protein] reductase: mll0534, mll1981, mll6717, mll8564, mlr0808, mlr1583, 3-ketoacyl-CoA reductase, mlr3013, mlr6518, mlr7850.
11. (3R)-3-Hydroxyoctanoyl-[acyl-carrier protein] => trans-Oct-2-enoyl-[acp]. (3R)-3-Hydroxyoctanoyl-[acyl-carrier protein] <=> trans-Oct-2-enoyl-[acp] + H2O (R04537, EC 4.2.1.59). Catalysed by 3-hydroxyacyl-[acyl-carrier protein] dehydratase / trans-2-decenoyl-[acyl-carrier protein] isomerase: mll5569; 3-hydroxyacyl-[acyl-carrier-protein] dehydratase: mll0634.
12. trans-Oct-2-enoyl-[acp] => Octanoyl-[acp]. Octanoyl-[acp] + NAD+ <=> trans-Oct-2-enoyl-[acp] + NADH + H+ (R04958, EC 1.3.1.9). Catalysed by enoyl-[acyl-carrier protein] reductase I: mll5565, mlr7458. Alternatively: Octanoyl-[acp] + NADP+ <=> trans-Oct-2-enoyl-[acp] + NADPH + H+ (R04959, EC 1.3.1.10). Catalysed by enoyl-[acyl-carrier protein] reductase I: mll5565, mlr7458.
13. Octanoyl-[acp] + Malonyl-[acyl-carrier protein] => 3-Oxodecanoyl-[acp]. Octanoyl-[acp] + Malonyl-[acyl-carrier protein] <=> 3-Oxodecanoyl-[acp] + CO2 + Acyl-carrier protein (R04960, EC 2.3.1.179, 2.3.1.41). Catalysed by 3-oxoacyl-[acyl-carrier-protein] synthase I: mll5566, mlr2352; 3-oxoacyl-[acyl-carrier-protein] synthase II: mlr1176, mlr1177, mlr2832, mlr7852.
14. 3-Oxodecanoyl-[acp] => (3R)-3-Hydroxydecanoyl-[acyl-carrier protein]. (3R)-3-Hydroxydecanoyl-[acyl-carrier protein] + NADP+ <=> 3-Oxodecanoyl-[acp] + NADPH (R04534, EC 1.1.1.100). Catalysed by 3-oxoacyl-[acyl-carrier protein] reductase: mll0534, mll1981, mll6717, mll8564, mlr0808, mlr1583, 3-ketoacyl-CoA reductase, mlr3013, mlr6518, mlr7850.
15. (3R)-3-Hydroxydecanoyl-[acyl-carrier protein] => trans-Dec-2-enoyl-[acp]. (3R)-3-Hydroxydecanoyl-[acyl-carrier protein] <=> trans-Dec-2-enoyl-[acp] + H2O (R04535, EC 4.2.1.59). Catalysed by 3-hydroxyacyl-[acyl-carrier protein] dehydratase / trans-2-decenoyl-[acyl-carrier protein] isomerase: mll5569; 3-hydroxyacyl-[acyl-carrier-protein] dehydratase: mll0634.
16. trans-Dec-2-enoyl-[acp] => Decanoyl-[acp]. Decanoyl-[acp] + NAD+ <=> trans-Dec-2-enoyl-[acp] + NADH + H+ (R04961, EC 1.3.1.9). Catalysed by enoyl-[acyl-carrier protein] reductase I: mll5565, mlr7458. Alternatively: Decanoyl-[acp] + NADP+ <=> trans-Dec-2-enoyl-[acp] + NADPH + H+ (R04962, EC 1.3.1.10). Catalysed by enoyl-[acyl-carrier protein] reductase I: mll5565, mlr7458.
17. Decanoyl-[acp] + Malonyl-[acyl-carrier protein] => 3-Oxododecanoyl-[acp]. Decanoyl-[acp] + Malonyl-[acyl-carrier protein] <=> 3-Oxododecanoyl-[acp] + CO2 + Acyl-carrier protein (R04963, EC 2.3.1.179, 2.3.1.41). Catalysed by 3-oxoacyl-[acyl-carrier-protein] synthase I: mll5566, mlr2352; 3-oxoacyl-[acyl-carrier-protein] synthase II: mlr1176, mlr1177, mlr2832, mlr7852.
18. 3-Oxododecanoyl-[acp] => (3R)-3-Hydroxydodecanoyl-[acyl-carrier protein]. (3R)-3-Hydroxydodecanoyl-[acyl-carrier protein] + NADP+ <=> 3-Oxododecanoyl-[acp] + NADPH + H+ (R04964, EC 1.1.1.100). Catalysed by 3-oxoacyl-[acyl-carrier protein] reductase: mll0534, mll1981, mll6717, mll8564, mlr0808, mlr1583, 3-ketoacyl-CoA reductase, mlr3013, mlr6518, mlr7850.
19. (3R)-3-Hydroxydodecanoyl-[acyl-carrier protein] => trans-Dodec-2-enoyl-[acp]. (3R)-3-Hydroxydodecanoyl-[acyl-carrier protein] <=> trans-Dodec-2-enoyl-[acp] + H2O (R04965, EC 4.2.1.59). Catalysed by 3-hydroxyacyl-[acyl-carrier protein] dehydratase / trans-2-decenoyl-[acyl-carrier protein] isomerase: mll5569; 3-hydroxyacyl-[acyl-carrier-protein] dehydratase: mll0634.
20. trans-Dodec-2-enoyl-[acp] => Dodecanoyl-[acyl-carrier protein]. Dodecanoyl-[acyl-carrier protein] + NAD+ <=> trans-Dodec-2-enoyl-[acp] + NADH + H+ (R04724, EC 1.3.1.9). Catalysed by enoyl-[acyl-carrier protein] reductase I: mll5565, mlr7458. Alternatively: Dodecanoyl-[acyl-carrier protein] + NADP+ <=> trans-Dodec-2-enoyl-[acp] + NADPH + H+ (R04725, EC 1.3.1.10). Catalysed by enoyl-[acyl-carrier protein] reductase I: mll5565, mlr7458.
21. Dodecanoyl-[acyl-carrier protein] + Malonyl-[acyl-carrier protein] => 3-Oxotetradecanoyl-[acp]. Dodecanoyl-[acyl-carrier protein] + Malonyl-[acyl-carrier protein] <=> 3-Oxotetradecanoyl-[acp] + CO2 + Acyl-carrier protein (R04726, EC 2.3.1.179, 2.3.1.41). Catalysed by 3-oxoacyl-[acyl-carrier-protein] synthase I: mll5566, mlr2352; 3-oxoacyl-[acyl-carrier-protein] synthase II: mlr1176, mlr1177, mlr2832, mlr7852.
22. 3-Oxotetradecanoyl-[acp] => (3R)-3-Hydroxytetradecanoyl-[acyl-carrier protein]. (3R)-3-Hydroxytetradecanoyl-[acyl-carrier protein] + NADP+ <=> 3-Oxotetradecanoyl-[acp] + NADPH + H+ (R04566, EC 1.1.1.100). Catalysed by 3-oxoacyl-[acyl-carrier protein] reductase: mll0534, mll1981, mll6717, mll8564, mlr0808, mlr1583, 3-ketoacyl-CoA reductase, mlr3013, mlr6518, mlr7850.
23. (3R)-3-Hydroxytetradecanoyl-[acyl-carrier protein] => trans-Tetradec-2-enoyl-[acp]. (3R)-3-Hydroxytetradecanoyl-[acyl-carrier protein] <=> trans-Tetradec-2-enoyl-[acp] + H2O (R04568, EC 4.2.1.59). Catalysed by 3-hydroxyacyl-[acyl-carrier protein] dehydratase / trans-2-decenoyl-[acyl-carrier protein] isomerase: mll5569; 3-hydroxyacyl-[acyl-carrier-protein] dehydratase: mll0634.
24. trans-Tetradec-2-enoyl-[acp] => Tetradecanoyl-[acp]. Tetradecanoyl-[acp] + NAD+ <=> trans-Tetradec-2-enoyl-[acp] + NADH + H+ (R04966, EC 1.3.1.9). Catalysed by enoyl-[acyl-carrier protein] reductase I: mll5565, mlr7458. Alternatively: Tetradecanoyl-[acp] + NADP+ <=> trans-Tetradec-2-enoyl-[acp] + NADPH + H+ (R04967, EC 1.3.1.10). Catalysed by enoyl-[acyl-carrier protein] reductase I: mll5565, mlr7458.
25. Tetradecanoyl-[acp] + Malonyl-[acyl-carrier protein] => 3-Oxohexadecanoyl-[acp]. Tetradecanoyl-[acp] + Malonyl-[acyl-carrier protein] <=> 3-Oxohexadecanoyl-[acp] + CO2 + Acyl-carrier protein (R04968, EC 2.3.1.179, 2.3.1.41). Catalysed by 3-oxoacyl-[acyl-carrier-protein] synthase I: mll5566, mlr2352; 3-oxoacyl-[acyl-carrier-protein] synthase II: mlr1176, mlr1177, mlr2832, mlr7852.
26. 3-Oxohexadecanoyl-[acp] => (3R)-3-Hydroxypalmitoyl-[acyl-carrier protein]. (3R)-3-Hydroxypalmitoyl-[acyl-carrier protein] + NADP+ <=> 3-Oxohexadecanoyl-[acp] + NADPH + H+ (R04543, EC 1.1.1.100). Catalysed by 3-oxoacyl-[acyl-carrier protein] reductase: mll0534, mll1981, mll6717, mll8564, mlr0808, mlr1583, 3-ketoacyl-CoA reductase, mlr3013, mlr6518, mlr7850.
27. (3R)-3-Hydroxypalmitoyl-[acyl-carrier protein] => trans-Hexadec-2-enoyl-[acp]. (3R)-3-Hydroxypalmitoyl-[acyl-carrier protein] <=> trans-Hexadec-2-enoyl-[acp] + H2O (R04544, EC 4.2.1.59). Catalysed by 3-hydroxyacyl-[acyl-carrier protein] dehydratase / trans-2-decenoyl-[acyl-carrier protein] isomerase: mll5569; 3-hydroxyacyl-[acyl-carrier-protein] dehydratase: mll0634.
28. trans-Hexadec-2-enoyl-[acp] => Hexadecanoyl-[acp]. Hexadecanoyl-[acp] + NAD+ <=> trans-Hexadec-2-enoyl-[acp] + NADH + H+ (R04969, EC 1.3.1.9). Catalysed by enoyl-[acyl-carrier protein] reductase I: mll5565, mlr7458. Alternatively: Hexadecanoyl-[acp] + NADP+ <=> trans-Hexadec-2-enoyl-[acp] + NADPH + H+ (R04970, EC 1.3.1.10). Catalysed by enoyl-[acyl-carrier protein] reductase I: mll5565, mlr7458.

Fatty acid biosynthesis, initiation (module M00082, complete in this genome)
1. Acetyl-CoA => Malonyl-CoA. ATP + Acetyl-CoA + HCO3- <=> ADP + Orthophosphate + Malonyl-CoA (R00742, EC 6.4.1.2). Catalysed by acetyl-CoA carboxylase, biotin carboxylase subunit: mll0203; acetyl-CoA carboxylase carboxyl transferase subunit alpha: mlr3576; acetyl-CoA carboxylase carboxyl transferase subunit beta: mlr5075; acetyl-CoA carboxylase biotin carboxyl carrier protein: mll0206.
2. Malonyl-CoA => Malonyl-[acyl-carrier protein]. Malonyl-CoA + Acyl-carrier protein <=> CoA + Malonyl-[acyl-carrier protein] (R01626, EC 2.3.1.39). Catalysed by [acyl-carrier-protein] S-malonyltransferase: mlr7849.
3. From the substrate of step 1: Acetyl-CoA => Acetyl-[acyl-carrier protein]. Reaction R01624. No gene is listed for this step.
4. Acetyl-[acyl-carrier protein] + Malonyl-[acyl-carrier protein] => Acetoacetyl-[acp]. Reaction R04355 (mll5566, mlr2352, mlr1176, mlr1177, mlr2832, mlr7852), as in step 1 of module M00083.
- Alternative to steps 3-4: Acetyl-CoA + Malonyl-[acyl-carrier protein] => Acetoacetyl-[acp]. Acetyl-CoA + Malonyl-[acyl-carrier protein] <=> Acetoacetyl-[acp] + CoA + CO2 (R10707, EC 2.3.1.180). Catalysed by 3-oxoacyl-[acyl-carrier-protein] synthase III: mll5827, mll9094, mlr8424.

beta-Oxidation (module M00087, partly present)
1. Palmitoyl-CoA => trans-Hexadec-2-enoyl-CoA. Palmitoyl-CoA + FAD <=> trans-Hexadec-2-enoyl-CoA + FADH2 (R01279, EC 1.3.8.7, 1.3.8.8). Catalysed by acyl-CoA dehydrogenase: mll3094, mlr5042; long-chain-acyl-CoA dehydrogenase: mlr5626.
2. trans-Hexadec-2-enoyl-CoA <=> (S)-3-Hydroxyhexadecanoyl-CoA. (S)-3-Hydroxyhexadecanoyl-CoA <=> trans-Hexadec-2-enoyl-CoA + H2O (R04738, EC 4.2.1.17). Catalysed by enoyl-CoA hydratase: mll5584; 3-hydroxyacyl-CoA dehydrogenase / enoyl-CoA hydratase / 3-hydroxybutyryl-CoA epimerase: mlr5629.
3. (S)-3-Hydroxyhexadecanoyl-CoA <=> 3-Oxopalmitoyl-CoA. (S)-3-Hydroxyhexadecanoyl-CoA + NAD+ <=> 3-Oxopalmitoyl-CoA + NADH + H+ (R04737, EC 1.1.1.35). Catalysed by 3-hydroxyacyl-CoA dehydrogenase / enoyl-CoA hydratase / 3-hydroxybutyryl-CoA epimerase: mlr5629; 3-hydroxyacyl-CoA dehydrogenase: mll4199.
4. 3-Oxopalmitoyl-CoA <=> Tetradecanoyl-CoA + Acetyl-CoA. Reaction R03991. No gene is listed for this step.
5. Tetradecanoyl-CoA => trans-Tetradec-2-enoyl-CoA. Tetradecanoyl-CoA + FAD <=> trans-Tetradec-2-enoyl-CoA + FADH2 (R03990, EC 1.3.8.7, 1.3.8.8). Catalysed by acyl-CoA dehydrogenase: mll3094, mlr5042; long-chain-acyl-CoA dehydrogenase: mlr5626.
6. trans-Tetradec-2-enoyl-CoA <=> (S)-3-Hydroxytetradecanoyl-CoA. (S)-3-Hydroxytetradecanoyl-CoA <=> trans-Tetradec-2-enoyl-CoA + H2O (R04740, EC 4.2.1.17). Catalysed by enoyl-CoA hydratase: mll5584; 3-hydroxyacyl-CoA dehydrogenase / enoyl-CoA hydratase / 3-hydroxybutyryl-CoA epimerase: mlr5629.
7. (S)-3-Hydroxytetradecanoyl-CoA <=> 3-Oxotetradecanoyl-CoA. (S)-3-Hydroxytetradecanoyl-CoA + NAD+ <=> 3-Oxotetradecanoyl-CoA + NADH (R04739, EC 1.1.1.35). Catalysed by 3-hydroxyacyl-CoA dehydrogenase / enoyl-CoA hydratase / 3-hydroxybutyryl-CoA epimerase: mlr5629; 3-hydroxyacyl-CoA dehydrogenase: mll4199.
8. 3-Oxotetradecanoyl-CoA <=> Lauroyl-CoA + Acetyl-CoA. Reaction R03858. No gene is listed for this step.
9. Lauroyl-CoA => 2-trans-Dodecenoyl-CoA. Lauroyl-CoA + FAD <=> 2-trans-Dodecenoyl-CoA + FADH2 (R03857, EC 1.3.8.7, 1.3.8.8). Catalysed by acyl-CoA dehydrogenase: mll3094, mlr5042; long-chain-acyl-CoA dehydrogenase: mlr5626.
10. 2-trans-Dodecenoyl-CoA <=> (S)-3-Hydroxydodecanoyl-CoA. (S)-3-Hydroxydodecanoyl-CoA <=> 2-trans-Dodecenoyl-CoA + H2O (R04170, EC 4.2.1.17). Catalysed by enoyl-CoA hydratase: mll5584; 3-hydroxyacyl-CoA dehydrogenase / enoyl-CoA hydratase / 3-hydroxybutyryl-CoA epimerase: mlr5629.
11. (S)-3-Hydroxydodecanoyl-CoA <=> 3-Oxododecanoyl-CoA. (S)-3-Hydroxydodecanoyl-CoA + NAD+ <=> 3-Oxododecanoyl-CoA + NADH + H+ (R04741, EC 1.1.1.35). Catalysed by 3-hydroxyacyl-CoA dehydrogenase / enoyl-CoA hydratase / 3-hydroxybutyryl-CoA epimerase: mlr5629; 3-hydroxyacyl-CoA dehydrogenase: mll4199.
12. 3-Oxododecanoyl-CoA <=> Decanoyl-CoA + Acetyl-CoA. Reaction R04742. No gene is listed for this step.
13. Decanoyl-CoA => trans-Dec-2-enoyl-CoA. Decanoyl-CoA + FAD <=> trans-Dec-2-enoyl-CoA + FADH2 (R04754, EC 1.3.8.7, 1.3.8.8). Catalysed by acyl-CoA dehydrogenase: mll3094, mlr5042; long-chain-acyl-CoA dehydrogenase: mlr5626.
14. trans-Dec-2-enoyl-CoA <=> (S)-Hydroxydecanoyl-CoA. (S)-Hydroxydecanoyl-CoA <=> trans-Dec-2-enoyl-CoA + H2O (R04744, EC 4.2.1.17). Catalysed by enoyl-CoA hydratase: mll5584; 3-hydroxyacyl-CoA dehydrogenase / enoyl-CoA hydratase / 3-hydroxybutyryl-CoA epimerase: mlr5629.
15. (S)-Hydroxydecanoyl-CoA <=> 3-Oxodecanoyl-CoA. (S)-Hydroxydecanoyl-CoA + NAD+ <=> 3-Oxodecanoyl-CoA + NADH + H+ (R04743, EC 1.1.1.35). Catalysed by 3-hydroxyacyl-CoA dehydrogenase: mll4199.
16. 3-Oxodecanoyl-CoA <=> Octanoyl-CoA + Acetyl-CoA. Reaction R03778. No gene is listed for this step.
17. Octanoyl-CoA => trans-Oct-2-enoyl-CoA. Octanoyl-CoA + FAD <=> trans-Oct-2-enoyl-CoA + FADH2 (R03777, EC 1.3.8.7, 1.3.8.8). Catalysed by acyl-CoA dehydrogenase: mll3094, mlr5042; long-chain-acyl-CoA dehydrogenase: mlr5626.
18. trans-Oct-2-enoyl-CoA <=> (S)-3-Hydroxyoctanoyl-CoA. (S)-3-Hydroxyoctanoyl-CoA <=> trans-Oct-2-enoyl-CoA + H2O (R04746, EC 4.2.1.17). Catalysed by enoyl-CoA hydratase: mll5584; 3-hydroxyacyl-CoA dehydrogenase / enoyl-CoA hydratase / 3-hydroxybutyryl-CoA epimerase: mlr5629.
19. (S)-3-Hydroxyoctanoyl-CoA <=> 3-Oxooctanoyl-CoA. (S)-3-Hydroxyoctanoyl-CoA + NAD+ <=> 3-Oxooctanoyl-CoA + NADH + H+ (R04745, EC 1.1.1.35). Catalysed by 3-hydroxyacyl-CoA dehydrogenase / enoyl-CoA hydratase / 3-hydroxybutyryl-CoA epimerase: mlr5629; 3-hydroxyacyl-CoA dehydrogenase: mll4199.
20. 3-Oxooctanoyl-CoA <=> Hexanoyl-CoA + Acetyl-CoA. Reaction R04747. No gene is listed for this step.
21. Hexanoyl-CoA => trans-Hex-2-enoyl-CoA. Hexanoyl-CoA + FAD <=> trans-Hex-2-enoyl-CoA + FADH2 (R04751, EC 1.3.8.7, 1.3.8.8). Catalysed by acyl-CoA dehydrogenase: mll3094, mlr5042; long-chain-acyl-CoA dehydrogenase: mlr5626.
22. trans-Hex-2-enoyl-CoA <=> (S)-Hydroxyhexanoyl-CoA. (S)-Hydroxyhexanoyl-CoA <=> trans-Hex-2-enoyl-CoA + H2O (R04749, EC 4.2.1.17). Catalysed by enoyl-CoA hydratase: mll5584; 3-hydroxyacyl-CoA dehydrogenase / enoyl-CoA hydratase / 3-hydroxybutyryl-CoA epimerase: mlr5629.
23. (S)-Hydroxyhexanoyl-CoA <=> 3-Oxohexanoyl-CoA. (S)-Hydroxyhexanoyl-CoA + NAD+ <=> 3-Oxohexanoyl-CoA + NADH + H+ (R04748, EC 1.1.1.35). Catalysed by 3-hydroxyacyl-CoA dehydrogenase / enoyl-CoA hydratase / 3-hydroxybutyryl-CoA epimerase: mlr5629; 3-hydroxyacyl-CoA dehydrogenase: mll4199.
24. 3-Oxohexanoyl-CoA <=> Butanoyl-CoA + Acetyl-CoA. Acetyl-CoA + Butanoyl-CoA <=> CoA + 3-Oxohexanoyl-CoA (R01177, EC 2.3.1.9). Catalysed by acetyl-CoA C-acetyltransferase: beta-ketothiolase (mlr3847), mlr5628, mlr7614.
25. Butanoyl-CoA <=> Crotonoyl-CoA. Butanoyl-CoA + FAD <=> FADH2 + Crotonoyl-CoA (R01175, EC 1.3.8.7). Catalysed by acyl-CoA dehydrogenase: mll3094, mlr5042.
26. Crotonoyl-CoA <=> (S)-3-Hydroxybutanoyl-CoA. (S)-3-Hydroxybutanoyl-CoA <=> Crotonoyl-CoA + H2O (R03026, EC 4.2.1.17). Catalysed by enoyl-CoA hydratase: mll5584; 3-hydroxyacyl-CoA dehydrogenase / enoyl-CoA hydratase / 3-hydroxybutyryl-CoA epimerase: mlr5629.
27. (S)-3-Hydroxybutanoyl-CoA <=> Acetoacetyl-CoA. (S)-3-Hydroxybutanoyl-CoA + NAD+ <=> Acetoacetyl-CoA + NADH + H+ (R01975, EC 1.1.1.35). Catalysed by 3-hydroxyacyl-CoA dehydrogenase / enoyl-CoA hydratase / 3-hydroxybutyryl-CoA epimerase: mlr5629; 3-hydroxyacyl-CoA dehydrogenase: mll4199.
28. Acetoacetyl-CoA <=> Acetyl-CoA. 2 Acetyl-CoA <=> CoA + Acetoacetyl-CoA (R00238, EC 2.3.1.9). Catalysed by acetyl-CoA C-acetyltransferase: beta-ketothiolase, mlr5628, mlr7614.

Further reactions
- Hexadecanoic acid => Palmitoyl-CoA. ATP + Hexadecanoic acid + CoA <=> AMP + Palmitoyl-CoA + Diphosphate (R01280, EC 6.2.1.3). Catalysed by long-chain-fatty-acid---CoA ligase: mll5415.
- Hexadecanoyl-[acp] => 3-Oxostearoyl-[acp]. Hexadecanoyl-[acp] + Malonyl-[acyl-carrier protein] <=> 3-Oxostearoyl-[acp] + Acyl-carrier protein + CO2 (R07762, EC 2.3.1.179, 2.3.1.41). Catalysed by 3-oxoacyl-[acyl-carrier-protein] synthase I: mll5566, mlr2352; 3-oxoacyl-[acyl-carrier-protein] synthase II: mlr1176, mlr1177, mlr2832, mlr7852.
- 3-Oxostearoyl-[acp] => (3R)-3-Hydroxyoctadecanoyl-[acyl-carrier protein]. 3-Oxostearoyl-[acp] + NADPH + H+ <=> (3R)-3-Hydroxyoctadecanoyl-[acyl-carrier protein] + NADP+ (R07763, EC 1.1.1.100). Catalysed by 3-oxoacyl-[acyl-carrier protein] reductase: mll0534, mll1981, mll6717, mll8564, mlr0808, mlr1583, 3-ketoacyl-CoA reductase, mlr3013, mlr6518, mlr7850.
- (3R)-3-Hydroxyoctadecanoyl-[acyl-carrier protein] => (2E)-Octadecenoyl-[acp]. (3R)-3-Hydroxyoctadecanoyl-[acyl-carrier protein] <=> (2E)-Octadecenoyl-[acp] + H2O (R07764, EC 2.3.1.-, 4.2.1.-). Catalysed by 3-hydroxyacyl-[acyl-carrier-protein] dehydratase: mll0634.
- (2E)-Octadecenoyl-[acp] => Octadecanoyl-[acyl-carrier protein]. (2E)-Octadecenoyl-[acp] + NADH + H+ <=> Octadecanoyl-[acyl-carrier protein] + NAD+ (R07765, EC 1.3.1.9). Catalysed by enoyl-[acyl-carrier protein] reductase I: mll5565, mlr7458.

Modules complete in this genome
- beta-Oxidation, acyl-CoA synthesis (M00086)
- Fatty acid biosynthesis, initiation (M00082)
- Fatty acid biosynthesis, elongation (M00083)
